One subsystem of Flavobacterium johnsonia johnsoniae UW101 SEED model (ModelSEED/ProjectNotebooks), a genome-scale metabolic model of an organism or community that the file does not name: 7 reactions and 5 genes.

reaction | equation | compartment | EC | gene rule | PMID
NADPH:6,7-dihydropteridine oxidoreductase | NADPH + H+ + Dihydrobiopterin <=> NADP + Tetrahydrobiopterin | cytosol | 1.5.1.34 | (peg.114) or (peg.4449) or (peg.4848) | -
NADH:6,7-dihydropteridine oxidoreductase | NADH + H+ + Dihydrobiopterin <=> NAD + Tetrahydrobiopterin | cytosol | 1.5.1.34 | (peg.114) or (peg.4449) or (peg.4848) | -
GTP 7,8-8,9-dihydrolase | H2O + GTP => Formamidopyrimidine nucleoside triphosphate | cytosol | 3.5.4.16 | peg.2259 | -
Formamidopyrimidine nucleoside triphosphate 7,8-8,9-dihydrolase | H2O + Formamidopyrimidine nucleoside triphosphate <=> Formate + H+ + 2,5-Diaminopyrimidine nucleoside triphosphate | cytosol | 3.5.4.16 | peg.2259 | -
GTP 7,8-8,9-dihydrolase | 2,5-Diaminopyrimidine nucleoside triphosphate <=> 2,5-Diamino-6-(5'-triphosphoryl-3',4'-trihydroxy-2'-oxopentyl)- amino-4-oxopyrimidine | cytosol | 3.5.4.16 | peg.2259 | -
2-Amino-4-hydroxy-6-(erythro-1,2,3-trihydroxypropyl) | 2,5-Diamino-6-(5'-triphosphoryl-3',4'-trihydroxy-2'-oxopentyl)- amino-4-oxopyrimidine => H2O + 7,8-Dihydroneopterin 3'-triphosphate | cytosol | 3.5.4.16 | peg.2259 | -
2-Amino-4-hydroxy-6-(erythro-1,2,3-trihydroxypropyl) | 7,8-Dihydroneopterin 3'-triphosphate <=> H+ + Triphosphate + 6-Pyruvoyltetrahydropterin | cytosol | 4.2.3.12 | peg.266 | -

Subsystem: Pterin biosynthesis